Cardiolipin Biosynthesis CL(20:0/20:1(13Z)/22:1(13Z)/22:1(13Z)) (SMP0082193, PW083209)

Organism: Arabidopsis thaliana
Category: Metabolite Pathway / Metabolic

Steps
1. NADH + Dihydroxyacetone phosphate + Hydrogen Ion => NAD + Glycerol 3-phosphate; catalysed by Glycerol-3-phosphate dehydrogenase [NAD(+)], chloroplastic (DHAPRD)
2. Eicosanoyl-CoA + Glycerol 3-phosphate => Coenzyme A + LPA(20:0/0:0); catalysed by glycerol-3-phosphate acyltransferase 1 (GPAT1)
3. Paullinoyl-CoA + LPA(20:0/0:0) => Coenzyme A + PA(20:0/20:1(13Z)); catalysed by 1-acyl-sn-glycerol-3-phosphate acyltransferase 3 (LPAT3)
4. Transport: PA(20:0/20:1(13Z)) [Mitochondrial Outer Membrane] => PA(20:0/20:1(13Z)) [Mitochondrial Inner Membrane]
5. Cytidine triphosphate + PA(20:0/20:1(13Z)) => CDP-DG(20:0/20:1(13Z)) + Pyrophosphate; catalysed by Phosphatidate cytidylyltransferase 1 (CDS1); EC 2.7.7.41
6. CDP-DG(20:0/20:1(13Z)) + Glycerol 3-phosphate => Cytidine monophosphate + PGP(20:0/20:1(13Z)); catalysed by CDP-diacylglycerol--glycerol-3-phosphate 3-phosphatidyltransferase 1, chloroplastic (PGP1); EC 2.7.8.5
7. Water + PGP(20:0/20:1(13Z)) => PG(20:0/20:1(13Z)) + Phosphate; catalysed by Putative dual specificity protein phosphatase DSP8 (AT2G35680)
8. CDP-DG(22:1(13Z)/22:1(13Z)) + PG(20:0/20:1(13Z)) => Cytidine monophosphate + CL(20:0/20:1(13Z)/22:1(13Z)/22:1(13Z)); catalysed by Cardiolipin synthase (CMP-forming), mitochondrial (CLS)

Linked pathways
Glycolysis via Dihydroxyacetone phosphate

Proteins
Cardiolipin synthase (CMP-forming), mitochondrial (CLS, Q93YW7); Phosphatidate cytidylyltransferase 1 (CDS1, O04928); 1-acyl-sn-glycerol-3-phosphate acyltransferase 3 (LPAT3, Q9SYC8); Putative dual specificity protein phosphatase DSP8 (AT2G35680, Q9ZQP1); glycerol-3-phosphate acyltransferase 1 (GPAT1, Q9SHJ5); CDP-diacylglycerol--glycerol-3-phosphate 3-phosphatidyltransferase 1, chloroplastic (PGP1, O80952); Glycerol-3-phosphate dehydrogenase [NAD(+)] 1, chloroplastic (DHAPRD, Q9SCX9)

Metabolites
CDP-DG(20:0/20:1(13Z)); CDP-DG(22:1(13Z)/22:1(13Z)); CL(20:0/20:1(13Z)/22:1(13Z)/22:1(13Z)); Coenzyme A; Cytidine monophosphate; Cytidine triphosphate; Dihydroxyacetone phosphate; Eicosanoyl-CoA; Glycerol 3-phosphate; Hydrogen Ion; LPA(20:0/0:0); NAD; NADH; PA(20:0/20:1(13Z)); PG(20:0/20:1(13Z)); PGP(20:0/20:1(13Z)); Paullinoyl-CoA; Phosphate; Pyrophosphate; Water

Description
Cardiolipin (CL) is an important component of the inner mitochondrial membrane, and it is essential for the optimal function of numerous enzymes that are involved in mitochondrial energy metabolism (Wikipedia). Cardiolipin biosynthesis occurs mainly in the mitochondria. All membrane-localized enzymes are coloured dark green in the image. First, dihydroxyacetone phosphate (or glycerone phosphate) from glycolysis is used by the chloroplastic enzyme glycerol-3-phosphate dehydrogenase [NAD(+)] to synthesize sn-glycerol 3-phosphate. Second, the mitochondrial enzyme glycerol-3-phosphate acyltransferase esterifies an acyl-group to the sn-1 position of sn-glycerol 3-phosphate to form 1-acyl-sn-glycerol 3-phosphate (lysophosphatidic acid or LPA). Third, the enzyme 1-acyl-sn-glycerol-3-phosphate acyltransferase converts LPA into phosphatidic acid (PA or 1,2-diacyl-sn-glycerol 3-phosphate) by esterifying an acyl-group to the sn-2 position of the glycerol backbone. PA is then transferred to the inner mitochondrial membrane to continue cardiolipin synthesis. Fourth, magnesium-dependent phosphatidate cytidylyltransferase catalyzes the conversion of PA into CDP-diacylglycerol. Fifth, CDP-diacylglycerol--glycerol-3-phosphate 3-phosphatidyltransferase synthesizes phosphatidylglycerophosphate (PGP). Sixth, phosphatidylglycerophosphatase and protein-tyrosine phosphatase dephosphorylates PGP to form phosphatidylglycerol (PG). Last, cardiolipin synthase catalyzes the synthesis of cardiolipin by transferring a phosphatidyl group from a second CDP-diacylglycerol to PG. It requires a divalent metal cation cofactor.

References
PMID 22409430, PMID 22303259, PMID 9628582, PMID 27862469, PMID 14593172, PMID 12897259, PMID 11130712, PMID 14993207, PMID 9085581, PMID 12068104, PMID 10617197